One subsystem of 1095772.3 (emmamglass/ProbioticsAndWomensHealth), a genome-scale metabolic model of Timonella senegalensis JC301: 5 reactions and 4 genes.
The model file names no subsystems; reactions are grouped by the subsystem or pathway that their identifiers have in BiGG, VMH, KEGG or MetaCyc, so a group may be only a fragment of its pathway.
The model names genes by KEGG entries, such as jde:Jden_1412. These are probably homologs, not this organism's own genes.

1. 1D-myo-Inositol 1-phosphate phosphohydrolase, EC 3.1.3.25
   Inositol 1-phosphate + H2O -> L-Inositol + Phosphate  (cytosol)
   Genes: jde:Jden_1412

2. 1D-myo-Inositol 4-phosphate phosphohydrolase, EC 3.1.3.25
   Inositol 4-phosphate + H2O -> Phosphate + L-Inositol  (cytosol)
   Genes: jde:Jden_1412

3. D-Chiro-Inositol:Nad+ Oxidoreductase, EC 1.1.1.18, 1.1.1.369
   (+)-chiro-inositol + NAD <-> (2R,3R,4S,5S,6R)-2,3,4,5,6-pentahydroxycyclohexanone + NADH + H+  (cytosol)
   Genes: bht:DIC78_17750

4. Scyllo-Inositol:Nad+ Oxidoreductase, EC 1.1.1.-, 1.1.1.370
   scyllo-Inositol + NAD <-> NADH + H+ + 2-Inosose  (cytosol)
   Genes: pib:BBD41_01830

5. 2,4,6/3,5-Pentahydroxycyclohexanone hydro-lyase, EC 4.2.1.44
   2-Inosose -> DKDI + H2O  (cytosol)
   Genes: gsn:YC6258_05349

Genes: gsn:YC6258_05349, jde:Jden_1412, bht:DIC78_17750, pib:BBD41_01830

Subsystem: Inositol phosphate metabolism